Fatty acid activation in an organism or community that the file does not name
Subsystem of Caulo (uditakankananonononono/mega27-02-virtual-cell), a genome-scale metabolic model of an organism or community that the file does not name. It holds 5 reactions and 2 genes.
The model file names no subsystems; reactions are grouped by the subsystem or pathway that their identifiers have in BiGG, VMH, KEGG or MetaCyc, so a group may be only a fragment of its pathway.

1. Fatty acid  CoA ligase  hexadecanoate (FACOAL160), EC 6.2.1.3
   ATP + CoA + Hexadecanoate (n-C16:0) => AMP + Palmitoyl-CoA (n-C16:0CoA) + Diphosphate  (cytosol)
   Genes: CCNA_01382 or CCNA_02384
   Rhea 30751, 30752; KEGG R01280; MetaNetX MNXR99153

2. Fatty acid  CoA ligase  hexadecenoate (FACOAL161)
   ATP + CoA + Hexadecenoate (n-C16:1) => AMP + Hexadecenoyl-CoA (n-C16:1CoA) + Diphosphate  (cytosol)
   Genes: CCNA_01382
   MetaNetX MNXR99156

3. Fatty acid  CoA ligase  octadecenoate (FACOAL181)
   ATP + CoA + Octadecenoate (n-C18:1) => AMP + Octadecenoyl-CoA (n-C18:1CoA) + Diphosphate  (cytosol)
   Genes: CCNA_01382 or CCNA_02384
   MetaNetX MNXR99168

4. Fatty-acid--CoA ligase (FACOAL1812)
   ATP + CoA + Vaccenic acid => AMP + Diphosphate + Vaccenyl coenzyme A  (cytosol)
   Genes: CCNA_02384
   MetaNetX MNXR99170

5. Linoleic acid:CoA ligase (AMP-forming) (FACOAL1821), EC 6.2.1.3
   ATP + CoA + Linoleic acid (all cis C18:2) n-6 => AMP + Linoleic coenzyme A + Diphosphate  (cytosol)
   Rhea 33651, 33652; MetaNetX MNXR99175

Genes: CCNA_01382, CCNA_02384